RA12 (SystemsBioinformatics/pub-data): C5-Branched dibasic acid metabolism
Organism: Pseudomonas putida KT2440
6 reactions and 11 genes.

- Parapyruvate ⇌ 2 Pyruvate in the system. 4-hydroxy-4-methyl-2-oxoglutarate pyruvate-lyase (pyruvate-forming) (EC 4.1.3.17), encoded by PP_2514. Included by getKEGGModelFromOrganism (without HMMs)
- CO2 + (S)-2-Acetolactate ⇌ 2 Pyruvate in the system. pyruvate:pyruvate acetaldehydetransferase (decarboxylating); (EC 2.2.1.6), encoded by PP_1157 or PP_1394 or PP_3365 or PP_4680 or PP_4679. Included by getKEGGModelFromOrganism (without HMMs)
- NADH + CO2 + H+ + 2-Oxobutanoate ⇌ NAD+ + D-erythro-3-Methylmalate in the system. (2R,3S)-3-methylmalate:NAD+ oxidoreductase (EC 1.1.1.85), encoded by PP_1988. Included by getKEGGModelFromOrganism (without HMMs)
- H2O + 2-Methylmaleate ⇌ D-erythro-3-Methylmalate in the system. 2-methylmaleate hydratase; (EC 4.2.1.35), encoded by PP_1985 or PP_1986. Included by getKEGGModelFromOrganism (without HMMs)
- ATP + CoA + Itaconate ⇌ ADP + Orthophosphate + Itaconyl-CoA in the system. Itaconate:CoA ligase (ADP-forming) (EC 6.2.1.5), encoded by PP_4185 or PP_4186. Included by getKEGGModelFromOrganism (without HMMs)
- (R)-2-Methylmalate ⇌ H2O + 2-Methylmaleate in the system. (R)-2-Methylmalate hydro-lyase (2-methylmaleate-forming) (EC 4.2.1.35), encoded by PP_1985 or PP_1986. Included by getKEGGModelFromOrganism (without HMMs)

Genes: PP_2514, PP_1157, PP_1394, PP_3365, PP_4680, PP_4679, PP_1988, PP_4185, PP_4186, PP_1985, PP_1986